Arginine and proline metabolism in Escherichia coli KTE185
Subsystem of AGORA2 Escherichia coli KTE185, a genome-scale metabolic model of Escherichia coli KTE185, version 2.01. It holds 44 reactions and 70 genes.

1. 1-Pyrroline-4-hydroxy-2-carboxylate aminohydrolase (decyclizing) (1P4H2CBXLAH), EC 3.5.4.22
   1-Pyrroline-4-hydroxy-2-carboxylate + H2O + H+ <-> 2,5-Dioxopentanoate + Ammonium  (cytosol)
   Genes: A13G_RS20170

2. 5-deoxyadenosine nuclosidase (5DOAN)
   5-Deoxyadenosine + H2O -> 5-deoxyribose + Adenine  (cytosol)

3. acetylornithine transaminase (ACOTA), EC 2.6.1.11
   N(2)-acetyl-L-ornithine + 2-Oxoglutarate <-> 2-acetamido-5-oxopentanoate + L-glutamate  (cytosol)
   Genes: 1181731.3.4718_7.peg

4. glutamate 5-kinase (GLU5K), EC 2.7.2.11
   ATP + L-glutamate -> ADP + L-Glutamate 5-phosphate  (cytosol)
   Genes: 1181731.3.645.peg

5. Glutamate-5-semialdehyde dehydrogenase, reversible (G5SDr), EC 1.2.1.41
   L-Glutamate 5-phosphate + H+ + NADPH <-> L-Glutamate 5-semialdehyde + NADP+ + phosphate  (cytosol)
   Genes: 1181731.3.646.peg

6. ornithine transacetylase (ORNTAC), EC 2.3.1.35
   N(2)-acetyl-L-ornithine + L-glutamate <-> N-acetyl-L-glutamate(2-) + Ornithine  (cytosol)
   Genes: 1181731.3.4719_17.peg

7. acetylglutamate kinase (ACGK), EC 2.7.2.8
   N-acetyl-L-glutamate(2-) + ATP -> N-acetyl-L-gamma-glutamyl phosphate(3-) + ADP  (cytosol)
   Genes: (A13G_RS01740 or WP_001339391.1) or (A13G_RS01740 or WP_001339391.1)

8. L-Arginine:glycine amidinotransferase (ARGAMDTR)
   4-Aminobutanoate + L-arginine <-> 4-Guanidinobutanoate + Ornithine  (cytosol)
   Genes: A13G_RS22040 or A13G_RS18475 or A13G_RS01680 or A13G_RS10105

9. 4-Guanidinobutanoate amidinohydrolase (4GBTAH)
   4-Guanidinobutanoate + H2O <-> 4-Aminobutanoate + Urea  (cytosol)
   Genes: A13G_RS20445 or WP_001298549.1

10. Adenosylmethionine Decarboxylase (ADMDC), EC 4.1.1.50
   S-Adenosyl-L-methionine + H+ -> S-Adenosylmethioninamine + CO2  (cytosol)
   Genes: A13G_RS21485

11. allophanate hydrolase (ALPHNH), EC 3.5.1.54
   Allophanate + H2O + 3 H+ -> 2 CO2 + 2 Ammonium  (cytosol)
   Genes: A13G_RS19000 and A13G_RS18995

12. amidase (AMID), EC 3.5.1.4
   4-Guanidinobutanamide + H2O -> 4-Guanidinobutanoate + Ammonium  (cytosol)
   Genes: A13G_RS20850

13. amidase (AMID2), EC 3.5.1.4
   H2O + 2-Phenylacetamide -> Ammonium + phenylacetate  (cytosol)
   Genes: A13G_RS20850

14. amidase (AMID4), EC 3.5.1.4
   Acetamide + H2O -> Acetate + Ammonium  (cytosol)
   Genes: A13G_RS20850

15. amidase (AMID5), EC 3.5.1.4
   Acrylamide + H2O -> acrylate + Ammonium  (cytosol)
   Genes: A13G_RS20850

16. Arginine deiminase (ARGDA), EC 3.5.3.6
   L-arginine + H2O -> L-citrulline + Ammonium  (cytosol)
   Genes: (WP_001683500.1 or A13G_RS22825) or (WP_001683500.1 or A13G_RS22825)

17. arginine decarboxylase (ARGDC), EC 4.1.1.19
   L-arginine + H+ -> agmatinium(2+) + CO2  (cytosol)
   Genes: A13G_RS02630 or A13G_RS07340 or (WP_001295380.1 or WP_000978665.1)

18. agmatinase (AGMT), EC 3.5.3.11
   agmatinium(2+) + H2O -> Putrescine + Urea  (cytosol)
   Genes: A13G_RS07350 or WP_000105562.1

19. Spermidine:putrescine 4-aminobutyltransferase (PSCNABT)
   Putrescine + Spermidine <-> trimethylenediaminium + Homospermidine  (cytosol)
   Genes: A13G_RS01620 or WP_001295694.1

20. Putrescine:putrescine 4-aminobutyltransferase (ammonia-forming) (PTRCABT)
   2 Putrescine <-> Homospermidine + Ammonium  (cytosol)
   Genes: WP_001295694.1 or A13G_RS01620

21. Putrescine Transaminase (PTRCTA), EC 2.6.1.29
   2-Oxoglutarate + Putrescine -> 4-Aminobutanal + L-glutamate  (cytosol)
   Genes: A13G_RS06025 or WP_001297164.1

22. Arginine racemase (ARGR)
   L-arginine <-> D-arginine  (cytosol)
   Genes: A13G_RS00080 or A13G_RS10595

23. Arginine succinyltransferase (AST), EC 2.3.1.109
   L-arginine + Succinyl-CoA -> CoA + H+ + N2-Succinyl-L-arginine  (cytosol)
   Genes: WP_001682939.1 or A13G_RS13560

24. Succinylarginine dihydrolase (SADH), EC 2.6.1.69
   2 H2O + 2 H+ + N2-Succinyl-L-arginine -> CO2 + 2 Ammonium + N2-Succinyl-L-ornithine  (cytosol)
   Genes: (WP_001682937.1 or A13G_RS13570) or (WP_001683500.1 or A13G_RS22825)

25. Succinylornithine transaminase (SOTA), EC 2.6.1.81
   2-Oxoglutarate + N2-Succinyl-L-ornithine -> L-glutamate + N2-Succinyl-L-glutamate 5-semialdehyde  (cytosol)
   Genes: A13G_RS13555

26. Succinylglutamic semialdehyde dehydrogenase (SGSAD), EC 1.2.1.71
   H2O + NAD+ + N2-Succinyl-L-glutamate 5-semialdehyde -> 2 H+ + NADH + N2-Succinyl-L-glutamate  (cytosol)
   Genes: A13G_RS13565

27. Succinylglutamate desuccinylase (SGDS), EC 3.5.1.96
   H2O + N2-Succinyl-L-glutamate -> L-glutamate + Succinate  (cytosol)
   Genes: (WP_000368502.1 or A13G_RS13575) or (A13G_RS13575 or WP_000368502.1)

28. Carbamate kinase (CBMKr), EC 2.7.2.2
   ATP + CO2 + Ammonium <-> ADP + Carbamoyl phosphate + 2 H+  (cytosol)
   Genes: A13G_RS20500 or A13G_RS22830 or WP_001682631.1 or WP_000037984.1 or A13G_RS19665 or A13G_RS00210 or WP_000855388.1 or WP_000428627.1 or WP_000240544.1

29. N-acetylornithine carbamoyltransferase (ACOCT), EC 2.1.3.9
   N(2)-acetyl-L-ornithine + Carbamoyl phosphate -> N-Acetyl-L-citrulline + phosphate  (cytosol)
   Genes: A13G_RS07360 or WP_001088086.1 or WP_001683269.1 or A13G_RS00235 or A13G_RS10100 or WP_000087271.1

30. Creatinine iminohydrolase (CRTNIH)
   creatinine + H2O + H+ <-> N-Methylhydantoin + Ammonium  (cytosol)
   Genes: WP_001176294.1 or A13G_RS15340

31. L-Erythro-4-Hydroxyglutamate:2-Oxoglutarate Aminotransferase (EHGLAT), EC 2.6.1.1
   2-Oxoglutarate + erythro-4-hydroxy-L-glutamate(1-) -> 4-hydroxy-2-oxoglutarate(2-) + L-glutamate  (cytosol)
   Genes: WP_001682772.1 or A13G_RS17735

32. 2-dehydro-3-deoxy-phosphogluconate aldolase (DDPGA), EC 4.1.2.14
   4-hydroxy-2-oxoglutarate(2-) <-> glyoxylate + Pyruvate  (cytosol)
   Genes: (A13G_RS13090 and A13G_RS13090) or A13G_RS13090

33. gamma-glutamyl-gamma aminobutyric acid dehydrogenase (GGGABADr), EC 1.2.1.-
   gamma-glutamyl-gamma-butyraldehyde + H2O + NADP+ <-> gamma-glutamyl-gamma aminobutyric acid + 2 H+ + NADPH  (cytosol)
   Genes: WP_001289178.1 or WP_000799956.1 or A13G_RS04285

34. Gamma-glutamyl-gamma aminobutyric acid dehydrogenase, NAD (GGGABARr), EC 1.2.1.-
   gamma-glutamyl-gamma-butyraldehyde + H2O + NAD+ <-> gamma-glutamyl-gamma aminobutyric acid + 2 H+ + NADH  (cytosol)
   Genes: A13G_RS04285 or WP_000799956.1 or WP_001289178.1

35. S-Adenosyl-L-methionine:[myelin-basic-protein]-arginine N-omega methyltransferase (MBPAOMT)
   S-Adenosyl-L-methionine + [Myeline basic protein] L-arginine <-> S-Adenosyl-L-homocysteine + H+ + [Myeline basic protein] N(omega)-methyl-L-arginine  (cytosol)
   Genes: WP_000096035.1

36. methylthioadenosine nucleosidase (MTAN), EC 3.2.2.16
   5-Methylthioadenosine + H2O -> 5-Methylthio-D-ribose + Adenine  (cytosol)
   Genes: A13G_RS21295 and A13G_RS21295

37. L-ProlineNADP+ 5-oxidoreductase (P5CRyr), EC 1.5.1.2
   NADP+ + L-proline <-> 1-Pyrroline-5-carboxylate + 2 H+ + NADPH  (cytosol)
   Genes: A13G_RS20300 or WP_001298540.1

38. L-ProlineNAD+ 5-Oxidoreductase (PRO1x), EC 1.5.1.2, 1.5.99.8
   NAD+ + L-proline -> 1-Pyrroline-5-carboxylate + 2 H+ + NADH  (cytosol)
   Genes: WP_001298540.1 or A13G_RS20300

39. Proline Dehydrogenase (PROD2), EC 1.5.-.-, 1.5.99.8
   FAD + L-proline -> 1-Pyrroline-5-carboxylate + FADH2 + H+  (cytosol)
   Genes: A13G_RS17390

40. Proline dehydrogenase (trans-4-Hydroxy-L-proline) (PROD3), EC 1.5.99.8
   trans-4-hydroxy-L-proline + FAD <-> L-1-Pyrroline-3-hydroxy-5-carboxylate + FADH2 + H+  (cytosol)
   Genes: A13G_RS17390

41. Glutathionylspermidine amidase (GSPMDA), EC 3.5.1.78
   Glutathionylspermidine + H2O -> Reduced glutathione + Spermidine  (cytosol)
   Genes: A13G_RS06505

42. Glutathionylspermidine synthetase (GSPMDS), EC 6.3.1.8
   ATP + Reduced glutathione + Spermidine -> ADP + Glutathionylspermidine + H+ + phosphate  (cytosol)
   Genes: A13G_RS06505

43. Spermidine acetyltransferase (SPMDAT1), EC 2.3.1.57
   Acetyl-CoA + Spermidine -> N(1)-acetylspermidinium(2+) + CoA + H+  (cytosol)
   Genes: WP_001138584.1 or A13G_RS14355

44. Spermidine acetyltransferase (N8) (SPMDAT2), EC 2.3.1.57, 2.6.1.29
   Acetyl-CoA + Spermidine -> CoA + H+ + N(8)-acetylspermidinium(2+)  (cytosol)
   Genes: A13G_RS14355 or WP_001138584.1